One subsystem of blankName (saracardoso/Metabolic_Models), a genome-scale metabolic model of Homo sapiens: 14 reactions and 19 genes.

- crotonyl-CoA + H2O -> (S)-3-hydroxybutyryl-CoA in the mitochondria. MAR03164 (EC 4.2.1.17), encoded by HADHA and EHHADH and ECHS1. PMID 1735445, 8012501, 8188243, 13295248.
- (S)-3-hydroxybutyryl-CoA + NAD+ -> acetoacetyl-CoA + H+ + NADH in the mitochondria. MAR03166 (EC 1.1.1.35, 1.1.1.211), encoded by HSD17B10 and HADHA and HADH. PMID 10231530, 10329704, 1651711, 1735445, 6773478, 7150615, 8188243, 8687463, 9553139, 8687463, 10231530.
- acetoacetyl-CoA + CoA <-> 2 acetyl-CoA in the mitochondria. MAR03885 (EC 2.3.1.9), encoded by ACAT1. PMID 10064897, 10806397, 1121274, 11330060, 15733928, 1679347, 16927236, 17236799, 1735445, 1979337, 3194209, 6131897, 6378901, 7911016, 8241273, 3709573.
- 2-amino-3-carboxymuconate semialdehyde -> H+ + H2O + quinolinate in the cytosol. MAR04250, no gene assigned.
- 3-hydroxy-L-kynurenine + H+ -> 3-hydroxykynurenamine + CO2 in the cytosol. MAR08091 (EC 4.1.1.28), encoded by DDC. Closed in the default model.
- 3-hydroxykynurenamine + O2 -> 4,8-dihydroxyquinoline + H+ + H2O2 + NH3 in the cytosol. MAR08092 (EC 1.4.3.4), encoded by MAOB or MAOA. Closed in the default model.
- H2O + indole-3-acetaldehyde + NAD+ -> 2 H+ + indoleacetate + NADH in the mitochondria. MAR08563 (EC 1.2.1.4, 1.2.1.5), encoded by ALDH2 or ALDH1B1 or ALDH7A1. Closed in the default model.
- AKG + kynurenine -> 4-(2-aminophenyl)-2,4-dioxobutanoate + glutamate in the cytosol. MAR08564 (EC 2.6.1.7), encoded by AADAT or KYAT3 or KYAT1. Closed in the default model.
- 4-(2-aminophenyl)-2,4-dioxobutanoate -> 4-hydroxy-2-quinolinecarboxylic acid + H2O in the cytosol. MAR08565, no gene assigned. Closed in the default model.
- H+ + melatonin + NADPH + O2 -> 6-hydroxymelatonin + H2O + NADP+ in the cytosol. MAR08566 (EC 1.14.14.1), encoded by CYP1B1 or CYP1A1 or CYP1A2 or CYP2C19. Closed in the default model.
- H2O + melatonin -> 6-hydroxymelatonin + 2 H+ in the cytosol. RE2426C (EC 3.4.21.59), no gene assigned. PMID 12044950. Closed in the default model.
- 4 H+ + 3 melatonin + 4 O2- -> 3 formyl-N-acetyl-5-methoxykynurenamine + 2 H2O in the cytosol. RE2439C (EC 2.5.1.18), no gene assigned. PMID 12044950.
- H2O + melatonin -> H+ + melatonin radical in the cytosol. RE2601C (EC 3.4.15.1), no gene assigned. PMID 12044950. Closed in the default model.
- melatonin radical -> cyclic-3-hydroxymelatonin + H+ in the cytosol. RE2746C, no gene assigned. PMID 12044950. Closed in the default model.

Subsystem: Tryptophan metabolism